One subsystem of AGORA2 Campylobacter coli JV20, a genome-scale metabolic model of Campylobacter coli JV20, version 2.01: 3 reactions and 4 genes.

reaction | equation | compartment | EC | gene rule | PMID
Superoxide Dismutase | 2 proton + 2 superoxide -> Hydrogen peroxide + O2 | cytosol | 1.15.1.1 | 864566.3.peg.1082 | -
hydrogen peroxide reductase (thioredoxin) | Hydrogen peroxide + Reduced thioredoxin -> 2 Water + Oxidized thioredoxin | cytosol | 1.11.1.7 | 864566.3.peg.1059 | -
Hydrogen-Peroxide:Hydrogen-Peroxide Oxidoreductase Ec:1.11.1.6 | 2 Hydrogen peroxide -> 2 Water + O2 | cytosol | 1.11.1.6 | 864566.3.peg.1672 or 864566.3.peg.719 | -

Genes: 864566.3.peg.1082, 864566.3.peg.1059, 864566.3.peg.1672, 864566.3.peg.719

Subsystem: ROS detoxification